GCA_900475675.1 (dienerlab/2026_strain_course): streptomycin biosynthesis
Organism: an organism or community that the file does not name
5 reactions and 2 genes.

1. alpha-D-Glucose 1-phosphate 1,6-phosphomutase (rxn00704_c0), EC 5.4.2.2
   Glucose-1-phosphate ⇌ D-glucose-6-phosphate  (cytosol)
   Genes: LS483403_1_834
   KEGG R08639; MetaNetX MNXR102548

2. D-Ribose 1,5-phosphomutase (rxn00778_c0), EC 5.4.2.7
   Ribose 1-phosphate ⇌ ribose-5-phosphate  (cytosol)
   Genes: LS483403_1_657 or LS483403_1_834
   MetaNetX MNXR106810

3. alpha-D-Hexose 1-phosphate 1,6-phosphomutase (rxn02379_c0), EC 5.4.2.2
   alpha-D-Hexose 1-phosphate ⇌ alpha-D-Hexose 6-phosphate  (cytosol)
   Genes: LS483403_1_834
   KEGG R03319; MetaNetX MNXR108091

4. alpha-D-glucose 1,6-phosphomutase (rxn12204_c0), EC 5.4.2.2
   Glucose-1-phosphate ⇌ beta-D-Glucose 6-phosphate  (cytosol)
   Genes: LS483403_1_834

5. D-Ribose 1,5-phosphomutase (rxn15115_c0), EC 5.4.2.7
   Ribose 1-phosphate ⇌ alpha-D-Ribose 5-phosphate  (cytosol)
   Genes: LS483403_1_657 or LS483403_1_834

Genes: LS483403_1_834, LS483403_1_657